A KEGG organism pathway
Organism: Lipotes vexillifer (Yangtze River dolphin) (Eukaryotes > Animals > Mammals > Artiodactyla) (part 13 of 15)
Projected from a reference pathway through KEGG orthologs, so not all of it need apply to this organism.

Further reactions
- Peptide <=> L-Proline. Peptide + H2O <=> L-Proline + Peptide (R00135, EC 3.4.11.5). Catalysed by cytosol aminopeptidase: LAP3.
- Pyridoxal <=> Pyridoxal phosphate. Pyridoxal phosphate + H2O <=> Pyridoxal + Orthophosphate (R00173, EC 3.1.3.74). Catalysed by pyridoxal phosphatase: PDXP; pyridoxal phosphate phosphatase PHOSPHO2: PHOSPHO2.
- P1,P3-Bis(5'-adenosyl) triphosphate <=> ADP. P1,P3-Bis(5'-adenosyl) triphosphate + H2O <=> ADP + AMP (R00187, EC 3.6.1.29). Catalysed by bis(5'-adenosyl)-triphosphatase: FHIT (103080293); ectonucleotide pyrophosphatase/phosphodiesterase family member 4: ENPP4 (103075260).
- 4-Hydroxy-2-oxoglutarate <=> Glyoxylate. 4-Hydroxy-2-oxoglutarate <=> Pyruvate + Glyoxylate (R00470, EC 4.1.3.16). Catalysed by 4-hydroxy-2-oxoglutarate aldolase: 103077167, HOGA1.
- L-Asparagine <=> L-Aspartate. L-Asparagine + H2O <=> L-Aspartate + Ammonia (R00485, EC 3.5.1.1). Catalysed by L-asparaginase / beta-aspartyl-peptidase: ASRGL1 (103080968).
- L-Asparagine <=> L-Aspartate. ATP + L-Aspartate + L-Glutamine + H2O <=> AMP + Diphosphate + L-Asparagine + L-Glutamate (R00578, EC 6.3.5.4). Catalysed by asparagine synthase (glutamine-hydrolysing): ASNS (103071365).
- ITP <=> IDP. ITP + H2O <=> IDP + Orthophosphate (R00719, EC 3.6.1.5). Catalysed by apyrase: ENTPD3, ENTPD1, ENTPD8.
- IDP <=> IMP. IDP + H2O <=> IMP + Orthophosphate (R00961, EC 3.6.1.5, 3.6.1.6, 3.6.1.64). Catalysed by apyrase: ENTPD3, ENTPD1, ENTPD8; ectonucleoside triphosphate diphosphohydrolase 5/6: ENTPD6, ENTPD5; soluble calcium-activated nucleotidase 1: CANT1; ectonucleoside triphosphate diphosphohydrolase 4: ENTPD4; U8 snoRNA-decapping enzyme: NUDT16 (103090159).
- ITP <=> IMP. ITP + H2O <=> IMP + Diphosphate (R00720, EC 3.6.1.66). Catalysed by XTP/dITP diphosphohydrolase: ITPA.
- ITP <=> IDP. ATP + IDP <=> ADP + ITP (R00722, EC 2.7.4.6). Catalysed by nucleoside-diphosphate kinase: NME7, NME3, NME2, NME1, NME4, NME6; adenylate/nucleoside-diphosphate kinase: AK9.
- Ethanol <=> Acetaldehyde. Ethanol + NADP+ <=> Acetaldehyde + NADPH + H+ (R00746, EC 1.1.1.2). Catalysed by alcohol dehydrogenase (NADP+): AKR1A1.
- Ethanol <=> Acetaldehyde. Ethanol + NAD+ <=> Acetaldehyde + NADH + H+ (R00754, EC 1.1.1.1). Catalysed by S-(hydroxymethyl)glutathione dehydrogenase / alcohol dehydrogenase: ADH5; alcohol dehydrogenase 1/7: ADH7, 103087664; alcohol dehydrogenase 4: ADH4.
- D-Sorbitol <=> D-Fructose. D-Sorbitol + NAD+ <=> D-Fructose + NADH + H+ (R00875, EC 1.1.1.14). Catalysed by L-iditol 2-dehydrogenase: SORD.
- beta-Alanyl-L-arginine <=> beta-Alanine. ATP + L-Arginine + beta-Alanine <=> ADP + Orthophosphate + beta-Alanyl-L-arginine (R00912, EC 6.3.2.11). Catalysed by carnosine synthase: CARNS1.
- P1,P4-Bis(5'-uridyl) tetraphosphate <=> UTP. P1,P4-Bis(5'-uridyl) tetraphosphate + H2O <=> UTP + UMP (R00969, EC 3.6.1.17). Catalysed by bis(5'-nucleosidyl)-tetraphosphatase: NUDT2.
- Dolichyl phosphate D-mannose <=> GDP-mannose + Dolichyl phosphate. GDP-mannose + Dolichyl phosphate <=> GDP + Dolichyl phosphate D-mannose (R01009, EC 2.4.1.83). Catalysed by dolichol-phosphate mannosyltransferase: DPM1 (103085011); dolichol phosphate-mannose biosynthesis regulatory protein: DPM2; dolichol-phosphate mannosyltransferase subunit 3: DPM3 (103070293).
- D-Ribose <=> D-Ribose 5-phosphate. ATP + D-Ribose <=> ADP + D-Ribose 5-phosphate (R01051, EC 2.7.1.15). Catalysed by ribokinase: RBKS (103078354).
- ADP-ribose <=> D-Ribose 5-phosphate. ADP-ribose + H2O <=> AMP + D-Ribose 5-phosphate (R01054, EC 3.6.1.13, 3.6.1.53). Catalysed by manganese-dependent ADP-ribose/CDP-alcohol diphosphatase: ADPRM (103089607); ADP-ribose diphosphatase / 8-oxo-dGDP phosphatase / ADP-D-ribose pyrophosphorylase: NUDT5 (103088541); ADP-ribose diphosphatase: NUDT9 (103081016).
- Histamine <=> L-Histidine. L-Histidine <=> Histamine + CO2 (R01167, EC 4.1.1.22). Catalysed by histidine decarboxylase: HDC (103084683).
- P1,P4-Bis(5'-guanosyl) tetraphosphate <=> GTP. P1,P4-Bis(5'-guanosyl) tetraphosphate + H2O <=> GTP + GMP (R01232, EC 3.6.1.17). Catalysed by bis(5'-nucleosidyl)-tetraphosphatase: NUDT2.
- 2-Oxosuccinamate <=> Oxaloacetate. 2-Oxosuccinamate + H2O <=> Oxaloacetate + Ammonia (R00348, EC 3.5.1.3). Catalysed by omega-amidase: NIT2.
- Acyl-[acyl-carrier protein] <=> trans-2,3-Dehydroacyl-[acyl-carrier protein]. Acyl-[acyl-carrier protein] + NADP+ <=> trans-2,3-Dehydroacyl-[acyl-carrier protein] + NADPH + H+ (R01404, EC 1.3.1.-). Catalysed by fatty acid synthase, animal type: FASN; mitochondrial enoyl-[acyl-carrier protein] reductase / trans-2-enoyl-CoA reductase: MECR.
- D-Xylose <=> Xylitol. Xylitol + NADP+ <=> D-Xylose + NADPH + H+ (R01431, EC 1.1.1.21). Catalysed by aldehyde reductase: AKR1B1.
- Cob(I)alamin <=> Cobamide coenzyme. ATP + Cob(I)alamin <=> Triphosphate + Cobamide coenzyme (R01492, EC 2.5.1.17). Catalysed by cob(I)alamin adenosyltransferase: MMAB.
- Deoxycytidine <=> dCMP. dCMP + H2O <=> Deoxycytidine + Orthophosphate (R01664, EC 3.1.3.5, 3.1.3.89). Catalysed by 5'-nucleotidase: NT5M, NT5C1B, NT5C2, NT5C, NT5C1A; 5'-deoxynucleotidase: HDDC2; 5'-nucleotidase: NT5E.
- Deoxycytidine <=> dCMP. ATP + Deoxycytidine <=> ADP + dCMP (R01666, EC 2.7.1.74). Catalysed by deoxycitidine/deoxyadenosine/deoxyguanosine kinase: DCK.
- Butanoic acid <=> Butanoyl-CoA. ATP + Butanoic acid + CoA <=> AMP + Diphosphate + Butanoyl-CoA (R01176, EC 6.2.1.2). Catalysed by medium-chain acyl-CoA synthetase: ACSM3 (103073448), ACSM5 (103077137); medium-chain acyl-CoA ligase / lipoate-activating enzyme: 103089263.
- Pyridoxal <=> 4-Pyridoxate. Pyridoxal + Oxygen + H2O <=> 4-Pyridoxate + Hydrogen peroxide (R01709, EC 1.2.3.1). Catalysed by aldehyde oxidase: 103073473, 103073747.
- Pyridoxal <=> Pyridoxamine. Pyridoxamine + H2O + Oxygen <=> Pyridoxal + Ammonia + Hydrogen peroxide (R01710, EC 1.4.3.5). Catalysed by pyridoxamine 5'-phosphate oxidase: PNPO.
- Pyridoxal <=> Pyridoxine. Pyridoxine + Oxygen <=> Pyridoxal + Hydrogen peroxide (R01711, EC 1.4.3.5). Catalysed by pyridoxamine 5'-phosphate oxidase: PNPO.
- (R)-S-Lactoylglutathione <=> (R)-Lactate. (R)-S-Lactoylglutathione + H2O <=> Glutathione + (R)-Lactate (R01736, EC 3.1.2.6). Catalysed by hydroxyacylglutathione hydrolase: HAGH (103068981).
- D-Sorbitol <=> alpha-D-Glucose. D-Sorbitol + NADP+ <=> alpha-D-Glucose + NADPH + H+ (R01787, EC 1.1.1.21). Catalysed by aldehyde reductase: AKR1B1.
- Sedoheptulose <=> Sedoheptulose 7-phosphate. ATP + Sedoheptulose <=> ADP + Sedoheptulose 7-phosphate (R01844, EC 2.7.1.14). Catalysed by sedoheptulokinase: SHPK (103076810).
- D-Glucosamine <=> D-Glucosamine 6-phosphate. ATP + D-Glucosamine <=> ADP + D-Glucosamine 6-phosphate (R01961, EC 2.7.1.1). Catalysed by hexokinase: HK3, HK2, HK1, HKDC1.
- Histamine <=> Imidazole-4-acetaldehyde. Histamine + Oxygen + H2O <=> Imidazole-4-acetaldehyde + Ammonia + Hydrogen peroxide (R02150, EC 1.4.3.22). Catalysed by diamine oxidase: AOC1.
- Imidazole-4-acetaldehyde <=> Imidazole-4-acetate. Imidazole-4-acetaldehyde + NAD+ + H2O <=> Imidazole-4-acetate + NADH + H+ (R04065, EC 1.2.1.3). Catalysed by aldehyde dehydrogenase (NAD+): ALDH1B1, ALDH2, ALDH3A2, ALDH16A1; aldehyde dehydrogenase family 9 member A1: ALDH9A1; aldehyde dehydrogenase family 7 member A1: ALDH7A1.
- Histamine <=> N-Methylhistamine. S-Adenosyl-L-methionine + Histamine <=> S-Adenosyl-L-homocysteine + N-Methylhistamine (R02155, EC 2.1.1.8). Catalysed by histamine N-methyltransferase: HNMT (103075160).
- N-Methylhistamine <=> Methylimidazole acetaldehyde. N-Methylhistamine + H2O + Oxygen <=> Methylimidazole acetaldehyde + Ammonia + Hydrogen peroxide (R04674, EC 1.4.3.22, 1.4.3.4). Catalysed by monoamine oxidase: MAOB, MAOA; diamine oxidase: AOC1.
- Methylimidazole acetaldehyde <=> Methylimidazoleacetic acid. Methylimidazole acetaldehyde + NAD+ + H2O <=> Methylimidazoleacetic acid + NADH + H+ (R04996, EC 1.2.1.5). Catalysed by aldehyde dehydrogenase (NAD(P)+): ALDH3B1, ALDH3B2, ALDH3A1.
- 5alpha-Pregnane-3,20-dione <=> Progesterone. 5alpha-Pregnane-3,20-dione + NADP+ <=> Progesterone + NADPH + H+ (R02208, EC 1.3.1.22). Catalysed by 3-oxo-5-alpha-steroid 4-dehydrogenase 1: SRD5A1; 3-oxo-5-alpha-steroid 4-dehydrogenase 2: 103076251, SRD5A2; 3-oxo-5-alpha-steroid 4-dehydrogenase 3 / polyprenol reductase: SRD5A3.
- Prostaglandin H2 <=> Prostaglandin G2. Prostaglandin H2 + Acceptor + H2O <=> Prostaglandin G2 + Reduced acceptor (R00073, EC 1.14.99.1). Catalysed by prostaglandin-endoperoxide synthase 1: PTGS1 (103070077); prostaglandin-endoperoxide synthase 2: PTGS2 (103088613).
- Prostaglandin G2 <=> Arachidonate. Arachidonate + 2 Oxygen <=> Prostaglandin G2 (R01590, EC 1.14.99.1). Catalysed by prostaglandin-endoperoxide synthase 1: PTGS1; prostaglandin-endoperoxide synthase 2: PTGS2.
- Arachidonate <=> Phosphatidylcholine. Phosphatidylcholine + H2O <=> 1-Acyl-sn-glycero-3-phosphocholine + Arachidonate (R01317, EC 3.1.1.4). Catalysed by secretory phospholipase A2: PLA2G12B, PLA2G2D, PLA2G2E, PLA2G2C, PLA2G2F, PLA2G5, PLA2G10, PLA2G12A, 103079421, PLA2G1B, PLA2G3; phospholipase B1, membrane-associated: PLB1; cytosolic phospholipase A2: PLA2G4D, PLA2G4E, PLA2G4A, PLA2G4F, PLA2G4B; calcium-independent phospholipase A2: PLA2G6; HRAS-like suppressor 3: PLAAT3.
- Arachidonate <=> 12(S)-HPETE. Arachidonate + Oxygen <=> 12(S)-HPETE (R01596, EC 1.13.11.31). Catalysed by arachidonate 12-lipoxygenase: ALOX12 (103074060).
- Arachidonate <=> 14,15-EET. Arachidonate + Oxygen + NADPH + H+ <=> 14,15-EET + NADP+ + H2O (R07048, EC 1.14.14.1). Catalysed by cytochrome P450 family 2 subfamily C: 103084494; cytochrome P450 family 2 subfamily J: CYP2J2 (103072875).
- 14,15-EET <=> 14,15-DHET. 14,15-EET + H2O <=> 14,15-DHET (R07108, EC 3.3.2.10). Catalysed by soluble epoxide hydrolase / lipid-phosphate phosphatase: EPHX2.
- Arachidonate <=> 11,12-EET. Arachidonate + Oxygen + NADPH + H+ <=> 11,12-EET + NADP+ + H2O (R07050, EC 1.14.14.1). Catalysed by cytochrome P450 family 2 subfamily C: 103084494; cytochrome P450 family 2 subfamily J: CYP2J2; long-chain fatty acid omega-monooxygenase: 103085729, 103086011.
- 11,12-EET <=> 11,12-DHET. 11,12-EET + H2O <=> 11,12-DHET (R07109, EC 3.3.2.10). Catalysed by soluble epoxide hydrolase / lipid-phosphate phosphatase: EPHX2.
- Arachidonate <=> 8,9-EET. Arachidonate + Oxygen + NADPH + H+ <=> 8,9-EET + NADP+ + H2O (R07051, EC 1.14.14.1). Catalysed by cytochrome P450 family 2 subfamily C: 103084494; cytochrome P450 family 2 subfamily J: CYP2J2.
- 8,9-EET <=> 8,9-DHET. 8,9-EET + H2O <=> 8,9-DHET (R07110, EC 3.3.2.10). Catalysed by soluble epoxide hydrolase / lipid-phosphate phosphatase: EPHX2.
- Arachidonate <=> 5,6-EET. Arachidonate + Oxygen + NADPH + H+ <=> 5,6-EET + NADP+ + H2O (R07052, EC 1.14.14.1). Catalysed by cytochrome P450 family 2 subfamily C: 103084494; cytochrome P450 family 2 subfamily J: CYP2J2.
- 5,6-EET <=> 5,6-DHET. 5,6-EET + H2O <=> 5,6-DHET (R07111, EC 3.3.2.10). Catalysed by soluble epoxide hydrolase / lipid-phosphate phosphatase: EPHX2.
- Arachidonate <=> 8(S)-HPETE. Arachidonate + Oxygen <=> 8(S)-HPETE (R07053, EC 1.13.11.-). Catalysed by arachidonate 15-lipoxygenase (second type) / 8-lipoxygenase (S-type): ALOX15B (103084519).
- Prostaglandin H2 <=> Prostaglandin I2 (R02267, EC 5.3.99.4). Catalysed by prostacyclin synthase: PTGIS (103069768).
- Prostaglandin D2 <=> Prostaglandin H2. Prostaglandin H2 <=> Prostaglandin D2 (R02266, EC 5.3.99.2). Catalysed by prostaglandin-H2 D-isomerase: PTGDS (103088196); prostaglandin-H2 D-isomerase / glutathione transferase: HPGDS.
- Thromboxane A2 <=> Prostaglandin H2. Prostaglandin H2 <=> Thromboxane A2 (R02268, EC 5.3.99.5). Catalysed by thromboxane-A synthase: TBXAS1 (103076764).
- Nicotinamide-beta-riboside <=> Nicotinamide. Nicotinamide-beta-riboside + Orthophosphate <=> Nicotinamide + alpha-D-Ribose 1-phosphate (R02294, EC 2.4.2.1). Catalysed by purine-nucleoside phosphorylase: PNP.
- Nicotinamide-beta-riboside <=> Nicotinamide D-ribonucleotide. Nicotinamide D-ribonucleotide + H2O <=> Nicotinamide-beta-riboside + Orthophosphate (R02323, EC 3.1.3.5). Catalysed by 5'-nucleotidase: NT5M, NT5C1B, NT5C2, NT5C, NT5C1A; 5'-nucleotidase: NT5E.
- Nicotinamide D-ribonucleotide <=> NAD+. NAD+ + H2O <=> AMP + Nicotinamide D-ribonucleotide (R00103, EC 3.6.1.22, 3.6.1.9). Catalysed by ectonucleotide pyrophosphatase/phosphodiesterase family member 1/3: ENPP1, ENPP3; NAD+ diphosphatase: NUDT13, NUDT12.
- Nicotinamide D-ribonucleotide <=> NAD+. ATP + Nicotinamide D-ribonucleotide <=> Diphosphate + NAD+ (R00137, EC 2.7.7.1, 2.7.7.18). Catalysed by nicotinamide mononucleotide adenylyltransferase: NMNAT1, NMNAT3, NMNAT2.
- Nicotinamide D-ribonucleotide <=> Nicotinamide. Nicotinamide D-ribonucleotide + Diphosphate <=> Nicotinamide + 5-Phospho-alpha-D-ribose 1-diphosphate (R01271, EC 2.4.2.12). Catalysed by nicotinamide phosphoribosyltransferase: NAMPT (103068887).
- Nicotinamide-beta-riboside <=> Nicotinamide D-ribonucleotide. ATP + Nicotinamide-beta-riboside <=> ADP + Nicotinamide D-ribonucleotide (R02324, EC 2.7.1.22). Catalysed by nicotinamide/nicotinate riboside kinase: NMRK1, NMRK2.
- Bilirubin <=> Bilirubin beta-diglucuronide. 2 UDP-glucuronate + Bilirubin <=> 2 UDP + Bilirubin beta-diglucuronide (R02389, EC 2.4.1.17). Catalysed by glucuronosyltransferase: UGT1A10, 103071327, UGT1A1, 103078627, UGT2B4.
- Bilirubin <=> Biliverdin. Bilirubin + NAD+ <=> Biliverdin + NADH + H+ (R02391, EC 1.3.1.24). Catalysed by biliverdin reductase: BLVRA (103073162); biliverdin reductase / flavin reductase: BLVRB (103082225).
- Bilirubin <=> Biliverdin. Bilirubin + NADP+ <=> Biliverdin + NADPH + H+ (R02393, EC 1.3.1.24). Catalysed by biliverdin reductase: BLVRA; biliverdin reductase / flavin reductase: BLVRB.
- Cysteamine <=> Hypotaurine. Cysteamine + Oxygen <=> Hypotaurine (R02467, EC 1.13.11.19). Catalysed by cysteamine dioxygenase: ADO (103087408).
- Deoxycytidine <=> Deoxyuridine. Deoxycytidine + H2O <=> Deoxyuridine + Ammonia (R02485, EC 3.5.4.5). Catalysed by cytidine deaminase: CDA.
- Deoxyuridine <=> dUMP. ATP + Deoxyuridine <=> ADP + dUMP (R02099, EC 2.7.1.21). Catalysed by thymidine kinase: TK1, TK2.
- Deoxyuridine <=> dUMP. dUMP + H2O <=> Deoxyuridine + Orthophosphate (R02102, EC 3.1.3.5, 3.1.3.89). Catalysed by 5'-nucleotidase: NT5M, NT5C1B, NT5C2, NT5C, NT5C1A; 5'-deoxynucleotidase: HDDC2; 5'-nucleotidase: NT5E.
- Deoxyuridine <=> Uracil. Deoxyuridine + Orthophosphate <=> Uracil + 2-Deoxy-D-ribose 1-phosphate (R02484, EC 2.4.2.3, 2.4.2.4, 2.4.2.1). Catalysed by uridine phosphorylase: UPP2, UPP1; thymidine phosphorylase: TYMP; purine-nucleoside phosphorylase: PNP.
- (R)-Lactaldehyde <=> Methylglyoxal. (R)-Lactaldehyde + NAD+ <=> Methylglyoxal + NADH + H+ (R02527, EC 1.1.1.79). Catalysed by glyoxylate/hydroxypyruvate reductase: GRHPR.
- (R)-S-Lactoylglutathione <=> Methylglyoxal. (R)-S-Lactoylglutathione <=> Glutathione + Methylglyoxal (R02530, EC 4.4.1.5). Catalysed by lactoylglutathione lyase: GLO1 (103086180).
- Prostaglandin F2alpha <=> Prostaglandin E2. Prostaglandin F2alpha + NADP+ <=> Prostaglandin E2 + NADPH + H+ (R02581, EC 1.1.1.184, 1.1.1.189). Catalysed by carbonyl reductase 1: CBR1; carbonyl reductase 2: 103078961; carbonyl reductase 3: CBR3 (103084396).
- Prostaglandin E2 <=> Prostaglandin H2. Prostaglandin H2 <=> Prostaglandin E2 (R02265, EC 5.3.99.3). Catalysed by microsomal prostaglandin-E synthase 2: PTGES2 (103088274); microsomal prostaglandin-E synthase 1: PTGES (103079015); cytosolic prostaglandin-E synthase: PTGES3 (103077143).
- N-Trimethyl-2-aminoethylphosphonate <=> CMP-N-trimethyl-2-aminoethylphosphonate. CTP + N-Trimethyl-2-aminoethylphosphonate <=> Diphosphate + CMP-N-trimethyl-2-aminoethylphosphonate (R02590, EC 2.7.7.15). Catalysed by choline-phosphate cytidylyltransferase: PCYT1B, PCYT1A.
- CMP-N-trimethyl-2-aminoethylphosphonate <=> Diacylglyceryl-N-trimethyl-2-aminoethylphosphonate. CMP-N-trimethyl-2-aminoethylphosphonate + 1,2-Diacyl-sn-glycerol <=> CMP + Diacylglyceryl-N-trimethyl-2-aminoethylphosphonate (R04922, EC 2.7.8.2). Catalysed by diacylglycerol cholinephosphotransferase: CHPT1; choline/ethanolamine phosphotransferase: CEPT1.
- beta-D-Fructose 2,6-bisphosphate <=> beta-D-Fructose 6-phosphate. beta-D-Fructose 2,6-bisphosphate + H2O <=> beta-D-Fructose 6-phosphate + Orthophosphate (R02731, EC 3.1.3.46). Catalysed by 6-phosphofructo-2-kinase / fructose-2,6-biphosphatase 3: PFKFB3 (103089397); fructose-2,6-bisphosphatase: TIGAR (103077691).
- beta-D-Fructose 6-phosphate <=> alpha-D-Glucose 6-phosphate. alpha-D-Glucose 6-phosphate <=> beta-D-Fructose 6-phosphate (R02740, EC 5.3.1.9). Catalysed by glucose-6-phosphate isomerase: GPI.
- 2-Deoxy-D-ribose 1-phosphate <=> 2-Deoxy-D-ribose 5-phosphate (R02749, EC 5.4.2.7). Catalysed by phosphoglucomutase / phosphopentomutase: PGM2.
- 2-Deoxy-D-ribose 5-phosphate <=> D-Glyceraldehyde 3-phosphate. 2-Deoxy-D-ribose 5-phosphate <=> D-Glyceraldehyde 3-phosphate + Acetaldehyde (R01066, EC 4.1.2.4). Catalysed by deoxyribose-phosphate aldolase: DERA (103083580).
- 2-Deoxy-D-ribose 5-phosphate <=> Deoxyribose. 2-Deoxy-D-ribose 5-phosphate + ADP <=> Deoxyribose + ATP (R02750, EC 2.7.1.15). Catalysed by ribokinase: RBKS.
- 3-Oxoacyl-[acyl-carrier protein] <=> (3R)-3-Hydroxyacyl-[acyl-carrier protein]. (3R)-3-Hydroxyacyl-[acyl-carrier protein] + NADP+ <=> 3-Oxoacyl-[acyl-carrier protein] + NADPH + H+ (R02767, EC 1.1.1.-). Catalysed by carbonyl reductase 4 / 3-oxoacyl-[acyl-carrier protein] reductase beta subunit: CBR4.
- P1,P4-Bis(5'-xanthosyl) tetraphosphate <=> XTP. P1,P4-Bis(5'-xanthosyl) tetraphosphate + H2O <=> XTP + Xanthosine 5'-phosphate (R02805, EC 3.6.1.17). Catalysed by bis(5'-nucleosidyl)-tetraphosphatase: NUDT2.
- XTP <=> Xanthosine 5'-phosphate. XTP + H2O <=> Xanthosine 5'-phosphate + Diphosphate (R02720, EC 3.6.1.66). Catalysed by XTP/dITP diphosphohydrolase: ITPA.
- 21-Deoxycortisol <=> Cortisol. 21-Deoxycortisol + [Reduced NADPH---hemoprotein reductase] + Oxygen <=> Cortisol + [Oxidized NADPH---hemoprotein reductase] + H2O (R02838, EC 1.14.14.16). Catalysed by steroid 21-monooxygenase: CYP21A2.
- 5-Hydroxyindoleacetaldehyde <=> Serotonin. Serotonin + H2O + Oxygen <=> 5-Hydroxyindoleacetaldehyde + Ammonia + Hydrogen peroxide (R02908, EC 1.4.3.4). Catalysed by monoamine oxidase: MAOB, MAOA.
- Pantetheine <=> Pantetheine 4'-phosphate. ATP + Pantetheine <=> ADP + Pantetheine 4'-phosphate (R02971, EC 2.7.1.33). Catalysed by type II pantothenate kinase: PANK3, PANK2, PANK1.
- Pantetheine <=> Pantothenate. Pantetheine + H2O <=> Pantothenate + Cysteamine (R02973, EC 3.5.1.92). Catalysed by pantetheine hydrolase: VNN2 (103079030), VNN1 (103079497), 103084601.
- Leukotriene B4 <=> Leukotriene A4. Leukotriene A4 + H2O <=> Leukotriene B4 (R03057, EC 3.3.2.6). Catalysed by leukotriene-A4 hydrolase: LTA4H (103071734).
- Leukotriene A4 <=> 5(S)-HPETE. 5(S)-HPETE <=> Leukotriene A4 + H2O (R03058, EC 1.13.11.34). Catalysed by arachidonate 5-lipoxygenase: ALOX5 (103081267).
- 5(S)-HPETE <=> Arachidonate. Arachidonate + Oxygen <=> 5(S)-HPETE (R01595, EC 1.13.11.34). Catalysed by arachidonate 5-lipoxygenase: ALOX5.
- 5(S)-HPETE <=> 5(S)-HETE. 2 Glutathione + 5(S)-HPETE <=> Glutathione disulfide + 5(S)-HETE + H2O (R07034, EC 1.11.1.12). Catalysed by phospholipid-hydroperoxide glutathione peroxidase: GPX4.
- Leukotriene C4 <=> Leukotriene A4. Leukotriene A4 + Glutathione <=> Leukotriene C4 (R03059, EC 4.4.1.20). Catalysed by leukotriene-C4 synthase: LTC4S (103085740).
- 3-Mercaptolactate <=> Mercaptopyruvate. 3-Mercaptolactate + NAD+ <=> Mercaptopyruvate + NADH + H+ (R03104, EC 1.1.1.27). Catalysed by L-lactate dehydrogenase: LDHA, LDHC, LDHB.
- N-Formyl-L-aspartate <=> L-Aspartate. N-Formyl-L-aspartate + H2O <=> Formate + L-Aspartate (R00526, EC 3.5.1.15). Catalysed by aspartoacylase: ASPA.
- 4-Trimethylammoniobutanal <=> 4-Trimethylammoniobutanoate. 4-Trimethylammoniobutanal + NAD+ + H2O <=> 4-Trimethylammoniobutanoate + NADH + H+ (R03283, EC 1.2.1.3, 1.2.1.47). Catalysed by aldehyde dehydrogenase (NAD+): ALDH1B1, ALDH2, ALDH3A2, ALDH16A1; aldehyde dehydrogenase family 9 member A1: ALDH9A1; aldehyde dehydrogenase family 7 member A1: ALDH7A1.
- 4-Trimethylammoniobutanoate <=> Carnitine. 4-Trimethylammoniobutanoate + 2-Oxoglutarate + Oxygen <=> Carnitine + Succinate + CO2 (R02397, EC 1.14.11.1). Catalysed by gamma-butyrobetaine dioxygenase: BBOX1 (103082783).
- D-myo-Inositol 1,3-bisphosphate <=> Inositol 1-phosphate. D-myo-Inositol 1,3-bisphosphate + H2O <=> Inositol 1-phosphate + Orthophosphate (R03330, EC 3.1.3.64). Catalysed by myotubularin: MTM1.
- Protein lysine <=> Procollagen 5-hydroxy-L-lysine. Protein lysine + 2-Oxoglutarate + Oxygen <=> Procollagen 5-hydroxy-L-lysine + Succinate + CO2 (R03376, EC 1.14.11.4). Catalysed by procollagen-lysine,2-oxoglutarate 5-dioxygenase 1: PLOD1 (103080972); procollagen-lysine,2-oxoglutarate 5-dioxygenase 2: PLOD2 (103090004); lysyl hydroxylase/galactosyltransferase/glucosyltransferase: PLOD3 (103090807).
- Procollagen 5-hydroxy-L-lysine <=> 5-(D-Galactosyloxy)-L-lysine-procollagen. UDP-alpha-D-galactose + Procollagen 5-hydroxy-L-lysine <=> UDP + 5-(D-Galactosyloxy)-L-lysine-procollagen (R03380, EC 2.4.1.50). Catalysed by collagen beta-1,O-galactosyltransferase: COLGALT2 (103070607), COLGALT1 (103079321); lysyl hydroxylase/galactosyltransferase/glucosyltransferase: PLOD3.
- L-Hydroxylysine <=> 5-Phosphooxy-L-lysine. GTP + L-Hydroxylysine <=> GDP + 5-Phosphooxy-L-lysine (R03378, EC 2.7.1.81). Catalysed by hydroxylysine kinase: 103074471, HYKK (103091195).
- 5-Phosphooxy-L-lysine <=> L-2-Aminoadipate 6-semialdehyde. 5-Phosphooxy-L-lysine + H2O <=> L-2-Aminoadipate 6-semialdehyde + Ammonia + Orthophosphate (R10270, EC 4.2.3.134). Catalysed by 5-phosphonooxy-L-lysine phospho-lyase: PHYKPL (103086842).
- 1-(1-Alkenyl)-sn-glycero-3-phosphoethanolamine <=> sn-Glycero-3-phosphoethanolamine. 1-(1-Alkenyl)-sn-glycero-3-phosphoethanolamine + H2O <=> Aldehyde + sn-Glycero-3-phosphoethanolamine (R03415, EC 3.3.2.2). Catalysed by alkenylglycerophosphocholine hydrolase: TMEM86B (103082812), TMEM86A (103089989).
- N6,N6,N6-Trimethyl-L-lysine <=> (3S)-3-Hydroxy-N6,N6,N6-trimethyl-L-lysine. N6,N6,N6-Trimethyl-L-lysine + 2-Oxoglutarate + Oxygen <=> (3S)-3-Hydroxy-N6,N6,N6-trimethyl-L-lysine + Succinate + CO2 (R03451, EC 1.14.11.8). Catalysed by trimethyllysine dioxygenase: TMLHE (103082632).
- 1D-myo-Inositol 3,4,5,6-tetrakisphosphate <=> 1D-myo-Inositol 1,3,4,5,6-pentakisphosphate. ATP + 1D-myo-Inositol 3,4,5,6-tetrakisphosphate <=> ADP + 1D-myo-Inositol 1,3,4,5,6-pentakisphosphate (R03479, EC 2.7.1.134). Catalysed by inositol-1,3,4-trisphosphate 5/6-kinase / inositol-tetrakisphosphate 1-kinase: ITPK1.
- Phylloquinone <=> Vitamin K1 epoxide. Phylloquinone + Oxidized dithiothreitol + H2O <=> Vitamin K1 epoxide + Dithiothreitol (R03511, EC 1.17.4.4). Catalysed by vitamin-K-epoxide reductase (warfarin-sensitive): VKORC1 (103077074), VKORC1L1 (103091469).
- Vitamin K1 epoxide <=> Phylloquinol. Gla protein + Vitamin K1 epoxide + H2O <=> Gla protein precursor + Phylloquinol + CO2 + Oxygen (R05144, EC 4.1.1.90). Catalysed by vitamin K-dependent gamma-carboxylase: GGCX (103089680).
- 2-Hydroxyglutarate <=> 2-Oxoglutarate. 2-Hydroxyglutarate + FAD <=> 2-Oxoglutarate + FADH2 (R03534, EC 1.1.99.2). Catalysed by 2-hydroxyglutarate dehydrogenase: L2HGDH (103075209).
- Carbamate <=> Carbamoyl phosphate. ATP + Carbamate <=> ADP + Carbamoyl phosphate (R01395, EC 6.3.5.5). Catalysed by carbamoyl-phosphate synthase / aspartate carbamoyltransferase / dihydroorotase: CAD.
- L-Selenocysteine <=> L-Alanine + Hydrogen selenide. L-Selenocysteine + Reduced acceptor <=> Hydrogen selenide + L-Alanine + Acceptor (R03599, EC 4.4.1.16). Catalysed by selenocysteine lyase: SCLY (103091553).
- Hydrogen selenide <=> Selenophosphoric acid. ATP + Hydrogen selenide + H2O <=> AMP + Selenophosphoric acid + Orthophosphate (R03595, EC 2.7.9.3). Catalysed by selenide, water dikinase: SEPHS2 (103086722), SEPHS1 (103087388).
- Selenophosphoric acid <=> L-Selenocysteinyl-tRNA(Sec). O-Phosphoseryl-tRNA(Sec) + Selenophosphoric acid + H2O <=> L-Selenocysteinyl-tRNA(Sec) + 2 Orthophosphate (R08224, EC 2.9.1.2). Catalysed by O-phospho-L-seryl-tRNASec:L-selenocysteinyl-tRNA synthase: SEPSECS (103075038).
- (9Z,11E)-(13S)-13-Hydroperoxyoctadeca-9,11-dienoic acid <=> Linoleate. Linoleate + Oxygen <=> (9Z,11E)-(13S)-13-Hydroperoxyoctadeca-9,11-dienoic acid (R03626, EC 1.13.11.33). Catalysed by arachidonate 15-lipoxygenase: ALOX15 (103073785).
- Linoleate <=> Phosphatidylcholine. Phosphatidylcholine + H2O <=> 1-Acyl-sn-glycero-3-phosphocholine + Linoleate (R07064, EC 3.1.1.4). Catalysed by secretory phospholipase A2: PLA2G12B, PLA2G2D, PLA2G2E, PLA2G2C, PLA2G2F, PLA2G5, PLA2G10, PLA2G12A, 103079421, PLA2G1B, PLA2G3; phospholipase B1, membrane-associated: PLB1; cytosolic phospholipase A2: PLA2G4D, PLA2G4E, PLA2G4A, PLA2G4F, PLA2G4B; calcium-independent phospholipase A2: PLA2G6; HRAS-like suppressor 3: PLAAT3.
- Glutaminyl-tRNA <=> L-Glutamine. ATP + L-Glutamine + tRNA(Gln) <=> AMP + Diphosphate + Glutaminyl-tRNA (R03652, EC 6.1.1.18). Catalysed by glutaminyl-tRNA synthetase: QARS1 (103071416).
- L-Dopachrome <=> 5,6-Dihydroxyindole-2-carboxylate (R03673, EC 5.3.3.12). Catalysed by dopachrome tautomerase: DCT (103070463).
- 5,6-Dihydroxyindole-2-carboxylate <=> 5,6-Indolequinone-2-carboxylic acid. 2 5,6-Dihydroxyindole-2-carboxylate + Oxygen <=> 2 5,6-Indolequinone-2-carboxylic acid + 2 H2O (R08965, EC 1.14.18.-). Catalysed by tyrosinase-related protein 1: TYRP1 (103079248).
- 5,6-Dihydroxyindole <=> Indole-5,6-quinone. 2 5,6-Dihydroxyindole + Oxygen <=> 2 Indole-5,6-quinone + 2 H2O (R04884, EC 1.14.18.1). Catalysed by tyrosinase: 103083618, TYR.
- 2-Dehydro-3-deoxy-L-fuconate <=> L-Fuconate. L-Fuconate <=> 2-Dehydro-3-deoxy-L-fuconate + H2O (R03688, EC 4.2.1.68). Catalysed by L-fuconate dehydratase: ENOSF1 (103071480).
- Aminoacetone <=> Methylglyoxal. Aminoacetone + H2O + Oxygen <=> Methylglyoxal + Ammonia + Hydrogen peroxide (R02529, EC 1.4.3.21, 1.4.3.4). Catalysed by monoamine oxidase: MAOB, MAOA; primary-amine oxidase: AOC2, AOC3.
- Linoleoyl-CoA <=> gamma-Linolenoyl-CoA. Linoleoyl-CoA + 2 Ferrocytochrome b5 + Oxygen + 2 H+ <=> gamma-Linolenoyl-CoA + 2 Ferricytochrome b5 + 2 H2O (R03814, EC 1.14.19.3). Catalysed by acyl-CoA 6-desaturase (Delta-6 desaturase): FADS2 (103083143).
- Phylloquinone <=> Phylloquinol. Phylloquinone + NADH + H+ <=> Phylloquinol + NAD+ (R03816, EC 1.6.5.2). Catalysed by NAD(P)H dehydrogenase (quinone): NQO1.
- Tryparedoxin <=> Tryparedoxin disulfide. 2'-Deoxyribonucleoside diphosphate + Tryparedoxin disulfide + H2O <=> Ribonucleoside diphosphate + Tryparedoxin (R08363, EC 1.17.4.1). Catalysed by ribonucleoside-diphosphate reductase subunit M1: RRM1; ribonucleoside-diphosphate reductase subunit M2: RRM2, RRM2B.

The pathway described above: Metabolic pathways - Lipotes vexillifer (Yangtze River dolphin)
KEGG pathway lve01100
